1235829.3 (emmamglass/Bacterial_Pathogens_GENRE_Database): Lysine degradation
Organism: Streptococcus pyogenes A20
3 reactions and 5 genes.
The model file names no subsystems; reactions are grouped by the subsystem or pathway that their identifiers have in BiGG, VMH, KEGG or MetaCyc, so a group may be only a fragment of its pathway.
Gene identifiers with a prefix, such as spy:SPy_1067, appear to be sequence matches in KEGG and can belong to other species.

1. glutarate-semialdehyde:NAD+ oxidoreductase, EC 1.2.1.20
   5-Oxopentanoate + H2O + NAD <=> Glutarate + NADH + 2 H+  (cytosol)
   Genes: spy:SPy_1067

2. Butanoyl-CoA:acetoacetate CoA-transferase, EC 2.8.3.9
   Butyryl-CoA + Acetoacetate <=> Butyrate + Acetoacetyl-CoA  (cytosol)
   Genes: spy:SPy_0141 or spy:SPy_1639 or spy:SPy_0142 or spy:SPy_1638

3. rxn11598, EC 3.4.-.-
   N6,N6,N6-Trimethyl-L-lysine + 2 Protein <=> Protein N6,N6,N6-trimethyl-L-lysine + 2 H2O  (cytosol)